KBase model GCF_000143085.1: Reactions with no subsystem (part 2 of 2)
Organism: Nitrosococcus watsonii C-113
215 reactions and 185 genes.

- NADH + H+ + 4-methyl-trans-hex-2-enoyl-ACP → NAD + 4-methyl-hexanoyl-ACP in the cytosol. 4-methyl-trans-hex-2-enoyl-ACP:NAD+ oxidoreductase (A-specific) (EC 1.3.1.0), encoded by NWAT_RS06630.
- Malonyl-acyl-carrierprotein- + 4-methyl-hexanoyl-ACP → CO2 + ACP + 6-methyl-3-oxo-octanoyl-ACP in the cytosol. 4-methyl-hexanoyl-ACP:malonyl-[acyl-carrier-protein] C-acyltransferase (decarboxylating) (EC 2.3.1.0), encoded by NWAT_RS07185 and NWAT_RS07205.
- NADPH + H+ + 6-methyl-3-oxo-octanoyl-ACP ⇌ NADP + 6-methyl-3-hydroxy-octanoyl-ACP in the cytosol. 6-methyl-3-oxo-octanoyl-ACP:NADP+ oxidoreductase (EC 1.1.1.0), encoded by NWAT_RS07195 and NWAT_RS02080.
- 6-methyl-3-hydroxy-octanoyl-ACP → H2O + 6-methyl-trans-oct-2-enoyl-ACP in the cytosol. 6-methyl-3-hydroxy-octanoyl-ACP hydro-lyase (EC 4.2.1.0), no gene assigned.
- NADH + H+ + 6-methyl-trans-oct-2-enoyl-ACP → NAD + 6-methyl-octanoyl-ACP in the cytosol. 6-methyl-trans-oct-2-enoyl-ACP:NAD+ oxidoreductase (A-specific) (EC 1.3.1.0), encoded by NWAT_RS06630.
- Malonyl-acyl-carrierprotein- + 6-methyl-octanoyl-ACP → CO2 + ACP + 8-methyl-3-oxo-decanoyl-ACP in the cytosol. 6-methyl-octanoyl-ACP:malonyl-[acyl-carrier-protein] C-acyltransferase (decarboxylating) (EC 2.3.1.0), encoded by NWAT_RS07185 and NWAT_RS07205.
- NADPH + H+ + 8-methyl-3-oxo-decanoyl-ACP ⇌ NADP + 8-methyl-3-hydroxy-decanoyl-ACP in the cytosol. 8-methyl-3-oxo-decanoyl-ACP:NADP+ oxidoreductase (EC 1.1.1.0), encoded by NWAT_RS07195 and NWAT_RS02080.
- 8-methyl-3-hydroxy-decanoyl-ACP → H2O + 8-methyl-trans-dec-2-enoyl-ACP in the cytosol. 8-methyl-3-hydroxy-decanoyl-ACP hydro-lyase (EC 4.2.1.0), no gene assigned.
- NADH + H+ + 8-methyl-trans-dec-2-enoyl-ACP → NAD + 8-methyl-decanoyl-ACP in the cytosol. 8-methyl-trans-dec-2-enoyl-ACP:NAD+ oxidoreductase (A-specific) (EC 1.3.1.0), encoded by NWAT_RS06630.
- Malonyl-acyl-carrierprotein- + 8-methyl-decanoyl-ACP → CO2 + ACP + 10-methyl-3-oxo-dodecanoyl-ACP in the cytosol. 8-methyl-decanoyl-ACP:malonyl-[acyl-carrier-protein] C-acyltransferase (decarboxylating) (EC 2.3.1.0), encoded by NWAT_RS07185 and NWAT_RS07205.
- NADPH + H+ + 10-methyl-3-oxo-dodecanoyl-ACP ⇌ NADP + 10-methyl-3-hydroxy-dodecanoyl-ACP in the cytosol. 10-methyl-3-oxo-dodecanoyl-ACP:NADP+ oxidoreductase (EC 1.1.1.0), encoded by NWAT_RS07195 and NWAT_RS02080.
- 10-methyl-3-hydroxy-dodecanoyl-ACP → H2O + 10-methyl-trans-dodec-2-enoyl-ACP in the cytosol. 10-methyl-3-hydroxy-dodecanoyl-ACP hydro-lyase (EC 4.2.1.0), no gene assigned.
- NADH + H+ + 10-methyl-trans-dodec-2-enoyl-ACP → NAD + 10-methyl-dodecanoyl-ACP in the cytosol. 10-methyl-trans-dodec-2-enoyl-ACP:NAD+ oxidoreductase (A-specific) (EC 1.3.1.0), encoded by NWAT_RS06630.
- Malonyl-acyl-carrierprotein- + 10-methyl-dodecanoyl-ACP → CO2 + ACP + 12-methyl-3-oxo-tetra-decanoyl-ACP in the cytosol. 10-methyl-dodecanoyl-ACP:malonyl-[acyl-carrier-protein] C-acyltransferase (decarboxylating) (EC 2.3.1.0), encoded by NWAT_RS07185 and NWAT_RS07205.
- NADPH + H+ + 12-methyl-3-oxo-tetra-decanoyl-ACP ⇌ NADP + 12-methyl-3-hydroxy-tetra-decanoyl-ACP in the cytosol. 12-methyl-3-oxo-tetra-decanoyl-ACP:NADP+ oxidoreductase (EC 1.1.1.0), encoded by NWAT_RS07195 and NWAT_RS02080.
- 12-methyl-3-hydroxy-tetra-decanoyl-ACP → H2O + 12-methyl-trans-tetra-dec-2-enoyl-ACP in the cytosol. 12-methyl-3-hydroxy-tetra-decanoyl-ACP hydro-lyase (EC 4.2.1.0), no gene assigned.
- NADH + H+ + 12-methyl-trans-tetra-dec-2-enoyl-ACP → NAD + 12-methyl-tetra-decanoyl-ACP in the cytosol. 12-methyl-trans-tetra-dec-2-enoyl-ACP:NAD+ oxidoreductase (A-specific) (EC 1.3.1.0), encoded by NWAT_RS06630.
- Malonyl-acyl-carrierprotein- + 12-methyl-tetra-decanoyl-ACP → CO2 + ACP + 14-methyl-3-oxo-hexa-decanoyl-ACP in the cytosol. 12-methyl-tetra-decanoyl-ACP:malonyl-[acyl-carrier-protein] C-acyltransferase (decarboxylating) (EC 2.3.1.0), encoded by NWAT_RS07185 and NWAT_RS07205.
- NADPH + H+ + 14-methyl-3-oxo-hexa-decanoyl-ACP ⇌ NADP + 14-methyl-3-hydroxy-hexa-decanoyl-ACP in the cytosol. 14-methyl-3-oxo-hexa-decanoyl-ACP:NADP+ oxidoreductase (EC 1.1.1.0), encoded by NWAT_RS07195 and NWAT_RS02080.
- 14-methyl-3-hydroxy-hexa-decanoyl-ACP → H2O + 14-methyl-trans-hexa-dec-2-enoyl-ACP in the cytosol. 14-methyl-3-hydroxy-hexa-decanoyl-ACP hydro-lyase (EC 4.2.1.0), no gene assigned.
- NADH + H+ + 14-methyl-trans-hexa-dec-2-enoyl-ACP → NAD + 14-methyl-hexa-decanoyl-ACP in the cytosol. 14-methyl-trans-hexa-dec-2-enoyl-ACP:NAD+ oxidoreductase (A-specific) (EC 1.3.1.0), encoded by NWAT_RS06630.
- 24 UDP-N-acetylglucosamine + Anteisoheptadecanoyllipoteichoic acid (n=24), linked, unsubstituted ⇌ 24 UDP + Anteisoheptadecanoyllipoteichoic acid (n=24), linked, N-acetyl-D-glucosamine in the cytosol. anteisoheptadecanoyl-lipoteichoic acid synthesis (n=24), linked, N-acetylglucosamine substituted (EC 2.7.8.-), encoded by NWAT_RS03220.
- Citrate ⇌ Isocitrate in the cytosol. citrate hydroxymutase (EC 4.2.1.3), encoded by NWAT_RS13595 and NWAT_RS06495.
- NAD + (S,S)-2,3-Butanediol ⇌ NADH + H+ + (S)-Acetoin in the cytosol. (S,S)-Butane-2,3-diol:NAD+ oxidoreductase, encoded by NWAT_RS12680.
- → DNA replication in the cytosol. DNA replication, encoded by NWAT_RS07055 and NWAT_RS00075 and NWAT_RS07045 and NWAT_RS09755 and NWAT_RS10365 and NWAT_RS02230 and NWAT_RS14955 and NWAT_RS07165 and NWAT_RS02580 and NWAT_RS00135 and NWAT_RS00015 and NWAT_RS12180 and NWAT_RS14885 and NWAT_RS00215 and NWAT_RS11095 and NWAT_RS00010 and NWAT_RS00810 and NWAT_RS09750 and NWAT_RS10370.
- Isopentenyldiphosphate + all-trans-Heptaprenyl diphosphate → PPi + H+ + Farnesylfarnesylgeraniol in the cytosol. rxn12008 (EC 2.5.1.-), encoded by NWAT_RS14970.
- H2O + gly-asp-L ⇌ Glycine + L-Aspartate in the cytosol. aminopeptidase (EC 3.4.13.18), encoded by NWAT_RS11295 or NWAT_RS01930 or NWAT_RS05895.
- H2O + Gly-Phe ⇌ Glycine + L-Phenylalanine in the cytosol. Gly-Phe aminopeptidase (EC 3.4.11.2), encoded by NWAT_RS11295 or NWAT_RS01930 or NWAT_RS05895.
- H2O + L-alanylglycine ⇌ Glycine + L-Alanine in the cytosol. aminopeptidase (EC 3.4.13.18), encoded by NWAT_RS11295 or NWAT_RS01930 or NWAT_RS05895.
- H2O + Gly-Tyr ⇌ Glycine + L-Tyrosine in the cytosol. Gly-Try aminopeptidase (EC 3.4.11.2), encoded by NWAT_RS11295 or NWAT_RS01930 or NWAT_RS05895.
- H2O + Gly-Gln ⇌ Glycine + L-Glutamine in the cytosol. aminopeptidase (EC 3.4.13.18), encoded by NWAT_RS11295 or NWAT_RS01930 or NWAT_RS05895.
- H2O + Gly-Cys ⇌ Glycine + L-Cysteine in the cytosol. Gly-Cys aminopeptidase (EC 3.4.11.2), encoded by NWAT_RS11295 or NWAT_RS01930 or NWAT_RS05895.
- H2O + gly-glu-L ⇌ L-Glutamate + Glycine in the cytosol. methionyl aminopeptidase, encoded by NWAT_RS11295 or NWAT_RS01930 or NWAT_RS05895.
- ATP + L-Glutamate + 10-Formyltetrahydrofolate → ADP + Phosphate + H+ + 10-Formyl-THF-L-glutamate in the cytosol. 10-Formyltetrahydrofolate:L-glutamate ligase (ADP-forming) (EC 6.3.2.12, 6.3.2.17), encoded by NWAT_RS09830.
- H2O + ala-L-glu-L ⇌ L-Glutamate + L-Alanine in the cytosol. methionyl aminopeptidase, encoded by NWAT_RS11295 or NWAT_RS01930 or NWAT_RS05895.
- 2-Oxoglutarate + 4-Hydroxy-L-glutamate ⇌ L-Glutamate + 4-Hydroxy-2-oxoglutarate in the cytosol. 4-Hydroxy-L-glutamate:2-oxoglutarate aminotransferase (EC 2.6.1.23), encoded by NWAT_RS09205 and NWAT_RS03695.
- L-Glutamate + H+ + L-3-Cyanoalanine → H2O + CO2 + gamma-Glutamyl-3-aminopropiononitrile in the cytosol. gamma-glutamyltranspeptidase family protein (EC 2.3.2.2), encoded by NWAT_RS11475.
- H2O + ala-L-Thr-L ⇌ L-Alanine + L-Threonine in the cytosol. methionyl aminopeptidase, encoded by NWAT_RS11295 or NWAT_RS01930 or NWAT_RS05895.
- H2O + Ala-Gln ⇌ L-Alanine + L-Glutamine in the cytosol. aminopeptidase (EC 3.4.13.18), encoded by NWAT_RS11295 or NWAT_RS01930 or NWAT_RS05895.
- H2O + ala-L-asp-L ⇌ L-Alanine + L-Aspartate in the cytosol. aminopeptidase (EC 3.4.13.18), encoded by NWAT_RS11295 or NWAT_RS01930 or NWAT_RS05895.
- H2O + Ala-His ⇌ L-Alanine + L-Histidine in the cytosol. aminopeptidase (EC 3.4.13.18), encoded by NWAT_RS11295 or NWAT_RS01930 or NWAT_RS05895.
- H2O + H+ + met-L-ala-L ⇌ L-Alanine + L-Methionine in the cytosol. methionyl aminopeptidase, encoded by NWAT_RS11295 or NWAT_RS01930 or NWAT_RS05895.
- H2O + Gly-Met ⇌ Glycine + L-Methionine in the cytosol. aminopeptidase (EC 3.4.13.18), encoded by NWAT_RS11295 or NWAT_RS01930 or NWAT_RS05895.
- H2O + Gly-Leu ⇌ Glycine + L-Leucine in the cytosol. Gly-Leu aminopeptidase (EC 3.4.11.2), encoded by NWAT_RS11295 or NWAT_RS01930 or NWAT_RS05895.
- H2O + gly-asn-L ⇌ Glycine + L-Asparagine in the cytosol. methionyl aminopeptidase, encoded by NWAT_RS11295 or NWAT_RS01930 or NWAT_RS05895.
- S-Adenosyl-homocysteine + H+ + 5-Methyltetrahydropteroyltri-L-glutamate ⇌ S-Adenosyl-L-methionine + Tetrahydropteroyltri-L-glutamate in the cytosol. Methyltransferase (EC 2.1.1.-), encoded by NWAT_RS06785.
- NAD + TTP ⇌ NADP + H+ + dTDP in the cytosol. NAD kinase (dTTP) (EC 2.7.1.23), encoded by NWAT_RS08960.
- 24 UDP-N-acetylglucosamine + Palmitoyllipoteichoic acid (n=24), linked, unsubstituted ⇌ 24 UDP + Palmitoyllipoteichoic acid (n=24), linked, N-acetyl-D-glucosamine in the cytosol. palmitoyl-lipoteichoic acid synthesis (n=24), linked, N-acetylglucosamine substituted (EC 2.7.8.-), encoded by NWAT_RS03220.
- H2O + gly-pro-L → Glycine + L-Proline in the cytosol. methionyl aminopeptidase, encoded by NWAT_RS11295 or NWAT_RS01930 or NWAT_RS05895.
- O2 + 2 2-Methylbutyryl-CoA → 2 H2O + 2 Tiglyl-CoA in the cytosol. (S)-2-methylbutanoyl-CoA:oxygen 2,3-oxidoreductase (EC 1.3.99.2), encoded by NWAT_RS06805.
- ATP + CoA + fa4 → PPi + AMP + fa4coa in the cytosol. FACOAL150(anteiso) (EC 6.2.1.3), encoded by NWAT_RS08585 and NWAT_RS11205.
- 24 UDP-N-acetylglucosamine + Anteisopentadecanoyllipoteichoic acid (n=24), linked, unsubstituted ⇌ 24 UDP + Anteisopentadecanoyllipoteichoic acid (n=24), linked, N-acetyl-D-glucosamine in the cytosol. anteisopentadecanoyl-lipoteichoic acid synthesis (n=24), linked, N-acetylglucosamine substituted (EC 2.7.8.-), encoded by NWAT_RS03220.
- ATP + H2CO3 + AIR → ADP + Phosphate + H+ + 5'-Phosphoribosyl-4-carboxy-5-aminoimidazole in the cytosol. NCAIR synthetase and NCAIR mutase, encoded by NWAT_RS14880.
- NADH + H+ + 14-methyl-trans-pentadec-2-enoyl-ACP → NAD + 14-methyl-pentadecanoyl-ACP in the cytosol. 14-methyl-trans-pentadec-2-enoyl-ACP:NAD+ oxidoreductase (A-specific) (EC 1.3.1.0), encoded by NWAT_RS06630.
- H2O + AIR ⇌ 0.5 O2 + Phosphate + H+ + Glycolaldehyde + Toxopyrimidine in the cytosol. 4-amino-5-hydroxymethyl-2-methylpyrimidine synthetase, encoded by NWAT_RS01280.
- Acetyl-CoA + Carboxybiotin-carboxyl-carrier protein → Malonyl-CoA + Holo-[carboxylase] in the cytosol. Acetyl-CoA:carbon-dioxide ligase (ADP-forming) (EC 6.4.1.2), encoded by NWAT_RS09835 and NWAT_RS11085.
- NADH + H+ + 10-methyl-trans-undec-2-enoyl-ACP → NAD + 10-methyl-undecanoyl-ACP in the cytosol. 10-methyl-trans-undec-2-enoyl-ACP:NAD+ oxidoreductase (A-specific) (EC 1.3.1.0), encoded by NWAT_RS06630.
- Malonyl-acyl-carrierprotein- + 10-methyl-undecanoyl-ACP → CO2 + ACP + 12-methyl-3-oxo-tridecanoyl-ACP in the cytosol. 10-methyl-undecanoyl-ACP:malonyl-[acyl-carrier-protein] C-acyltransferase (decarboxylating) (EC 2.3.1.0), encoded by NWAT_RS07185 and NWAT_RS07205.
- NADPH + H+ + 12-methyl-3-oxo-tridecanoyl-ACP ⇌ NADP + 12-methyl-3-hydroxy-tridecanoyl-ACP in the cytosol. 12-methyl-3-oxo-tridecanoyl-ACP:NADP+ oxidoreductase (EC 1.1.1.0), encoded by NWAT_RS07195 and NWAT_RS02080.
- NADH + H+ + 6-methyl-trans-hept-2-enoyl-ACP → NAD + 6-methyl-heptanoyl-ACP in the cytosol. 6-methyl-trans-hept-2-enoyl-ACP:NAD+ oxidoreductase (A-specific) (EC 1.3.1.0), encoded by NWAT_RS06630.
- Malonyl-acyl-carrierprotein- + 6-methyl-heptanoyl-ACP → CO2 + ACP + 8-methyl-3-oxo-nonanoyl-ACP in the cytosol. 6-methyl-heptanoyl-ACP:malonyl-[acyl-carrier-protein] C-acyltransferase (decarboxylating) (EC 2.3.1.0), encoded by NWAT_RS07185 and NWAT_RS07205.
- NADPH + H+ + 8-methyl-3-oxo-nonanoyl-ACP ⇌ NADP + 8-methyl-3-hydroxy-nonanoyl-ACP in the cytosol. 8-methyl-3-oxo-nonanoyl-ACP:NADP+ oxidoreductase (EC 1.1.1.0), encoded by NWAT_RS07195 and NWAT_RS02080.
- H+ + dATP + GMP ⇌ GDP + dADP in the cytosol. guanylate kinase (GMP:dATP), encoded by NWAT_RS05400.
- → RNA transcription in the cytosol. RNA transcription, encoded by NWAT_RS04770 and NWAT_RS13240 and NWAT_RS10675 and NWAT_RS03310 and NWAT_RS10670 and NWAT_RS15265 and NWAT_RS10605 and NWAT_RS05090 and NWAT_RS10245 and NWAT_RS10455 and NWAT_RS00220 and NWAT_RS10610.
- O2 + 4 H+ + 4 Cytochrome c2+ ⇌ 2 H2O + 4 Cytochrome c3+ in the cytosol. Ferrocytochrome-c:oxygen oxidoreductase (EC 1.7.2.1, 1.9.3.1), encoded by (NWAT_RS06640 and NWAT_RS15045 and NWAT_RS05575) or (NWAT_RS05580 and NWAT_RS15040 and NWAT_RS06645) or (NWAT_RS06645 and NWAT_RS15030 and NWAT_RS05585).
- H2O + NAD + Aminoacetaldehyde → NADH + Glycine + 2 H+ in the cytosol. aldehyde dehydrogenase (aminoacetaldehyde, NAD), encoded by NWAT_RS06230 and NWAT_RS07120 and NWAT_RS02520 and NWAT_RS14555.
- H2O + Ala-Leu → L-Alanine + L-Leucine in the cytosol. aminopeptidase (EC 3.4.13.18), encoded by NWAT_RS11295 or NWAT_RS01930 or NWAT_RS05895.
- ATP + CoA + fa12 → PPi + AMP + fa12coa in the cytosol. FACOAL170(anteiso) (EC 6.2.1.3), encoded by NWAT_RS08585 and NWAT_RS11205.
- O2 + 2-Octaprenyl-6-methoxyphenol → H2O + 2-Octaprenyl-6-methoxy-1,4-benzoquinone in the cytosol. 2-octaprenyl-6-methoxyphenol hydroxylase, encoded by NWAT_RS02660.
- → Protein biosynthesis in the cytosol. Protein biosynthesis, encoded by NWAT_RS09180 and NWAT_RS10690 and NWAT_RS10560 and NWAT_RS10530 and NWAT_RS01230 and NWAT_RS10565 and NWAT_RS14980 and NWAT_RS10580 and NWAT_RS10625 and NWAT_RS10495 and NWAT_RS02220 and NWAT_RS10340 and NWAT_RS10550 and NWAT_RS00130 and NWAT_RS02345 and NWAT_RS10475 and NWAT_RS10515 and NWAT_RS00205 and NWAT_RS10660 and NWAT_RS10240 and NWAT_RS10555 and NWAT_RS10200 and NWAT_RS10460 and NWAT_RS10525 and NWAT_RS10570 and NWAT_RS14975 and NWAT_RS10615 and NWAT_RS01235 and NWAT_RS14070 and NWAT_RS10685 and NWAT_RS09770 and NWAT_RS03795 and NWAT_RS10115 and NWAT_RS02365 and NWAT_RS10535 and NWAT_RS01800 and NWAT_RS10600 and NWAT_RS09165 and NWAT_RS07215 and NWAT_RS11080 and NWAT_RS01965 and NWAT_RS10520 and NWAT_RS09760 and NWAT_RS10595 and NWAT_RS10255 and NWAT_RS14080 and NWAT_RS04790 and NWAT_RS03900 and NWAT_RS10510 and NWAT_RS10545 and NWAT_RS03750 and NWAT_RS10465 and NWAT_RS14995 and NWAT_RS13280 and NWAT_RS10665 and NWAT_RS14075 and NWAT_RS10500 and NWAT_RS10450 and NWAT_RS10470 and NWAT_RS10505 and NWAT_RS11290 and NWAT_RS10485 and NWAT_RS05360 and NWAT_RS10620 and NWAT_RS09175 and NWAT_RS13275 and NWAT_RS10540 and NWAT_RS10575 and NWAT_RS14910 and NWAT_RS09480 and NWAT_RS09170 and NWAT_RS10490 and NWAT_RS02340 and NWAT_RS10680 and NWAT_RS09190 and NWAT_RS02370.
- H2O + Adenosine 3-5-bisphosphate → Phosphate + AMP in the cytosol. Adenosine 3',5'-bisphosphate 3'-phosphohydrolase (EC 3.1.3.7), encoded by NWAT_RS03505.
- NADH + H+ + (2E)-Decenoyl-CoA → NAD + Decanoyl-CoA in the cytosol. acyl-CoA dehydrogenase (decanoyl-CoA), encoded by NWAT_RS06805.
- ATP + D-Fructose ⇌ ADP + H+ + D-fructose-6-phosphate in the cytosol. ATP:D-fructose 6-phosphotransferase (EC 2.7.1.1, 2.7.1.4), encoded by NWAT_RS15175.
- D-mannose-6-phosphate ⇌ D-fructose-6-phosphate in the cytosol. D-mannose-6-phosphate aldose-ketose-isomerase (EC 5.3.1.8), encoded by NWAT_RS03185.
- D-glucose-6-phosphate ⇌ D-fructose-6-phosphate in the cytosol. D-glucose-6-phosphate aldose-ketose-isomerase (EC 5.3.1.9), encoded by NWAT_RS03755.
- ALCTT ⇌ 2-Oxo-3-hydroxyisovalerate in the cytosol. 2-Acetolactate methylmutase (EC 5.4.99.3), encoded by NWAT_RS03015.
- hexadecanoyl-acp + Malonyl-acyl-carrierprotein- → CO2 + ACP + 3-Oxooctodecanoyl-ACP in the cytosol. 3-Oxooctodecanoyl-ACP:malonyl-[acyl-carrier-protein] C-acyltransferase (decarboxylating) (EC 2.3.1.0), encoded by NWAT_RS07185 and NWAT_RS07205.
- NADPH + H+ + 3-Oxooctodecanoyl-ACP ⇌ NADP + 3-Hydroxyoctodecanoyl-ACP in the cytosol. 3-Hydroxyoctodecanoyl-ACP:NADP+ oxidoreductase (EC 1.1.1.0), encoded by NWAT_RS07195 and NWAT_RS02080.
- 24 UDP-N-acetylglucosamine + Isopentadecanoyllipoteichoic acid (n=24), linked, unsubstituted ⇌ 24 UDP + Isopentadecanoyllipoteichoic acid (n=24), linked, N-acetyl-D-glucosamine in the cytosol. isopentadecanoyl-lipoteichoic acid synthesis (n=24), linked, N-acetylglucosamine substituted (EC 2.7.8.-), encoded by NWAT_RS03220.
- H2O + 5-Hydroxyisourate → CO2 + H+ + (R)-Allantoin in the cytosol. rxn04132, no gene assigned.
- 24 UDP-N-acetylglucosamine + Isoheptadecanoyllipoteichoic acid (n=24), linked, unsubstituted ⇌ 24 UDP + Isoheptadecanoyllipoteichoic acid (n=24), linked, N-acetyl-D-glucosamine in the cytosol. isoheptadecanoyl-lipoteichoic acid synthesis (n=24), linked, N-acetylglucosamine substituted (EC 2.7.8.-), encoded by NWAT_RS03220.
- ATP + CoA + fa1 → PPi + AMP + fa1coa in the cytosol. FACOAL140(ISO) (EC 6.2.1.3), encoded by NWAT_RS08585 and NWAT_RS11205.
- Quinol + 2 NO ⇌ H2O + Chinone + Nitrous oxide in the cytosol. Nitrous-oxide:(acceptor) oxidoreductase (NO-forming) (EC 1.7.99.7), encoded by NWAT_RS02065.
- NADH + H+ + 4-methyl-trans-pent-2-enoyl-ACP → NAD + 4-methyl-pentanoyl-ACP in the cytosol. 4-methyl-trans-pent-2-enoyl-ACP:NAD+ oxidoreductase (A-specific) (EC 1.3.1.0), encoded by NWAT_RS06630.
- Malonyl-acyl-carrierprotein- + 4-methyl-pentanoyl-ACP → CO2 + ACP + 6-methyl-3-oxo-heptanoyl-ACP in the cytosol. 4-methyl-pentanoyl-ACP:malonyl-[acyl-carrier-protein] C-acyltransferase (decarboxylating) (EC 2.3.1.0), encoded by NWAT_RS07185 and NWAT_RS07205.
- NADPH + H+ + 6-methyl-3-oxo-heptanoyl-ACP ⇌ NADP + 6-methyl-3-hydroxy-heptanoyl-ACP in the cytosol. 6-methyl-3-oxo-heptanoyl-ACP:NADP+ oxidoreductase (EC 1.1.1.0), encoded by NWAT_RS07195 and NWAT_RS02080.
- NADH + H+ + 12-methyl-trans-tridec-2-enoyl-ACP → NAD + 12-methyl-tridecanoyl-ACP in the cytosol. 12-methyl-trans-tridec-2-enoyl-ACP:NAD+ oxidoreductase (A-specific) (EC 1.3.1.0), encoded by NWAT_RS06630.
- Malonyl-acyl-carrierprotein- + 12-methyl-tridecanoyl-ACP → CO2 + ACP + 14-methyl-3-oxo-pentadecanoyl-ACP in the cytosol. 12-methyl-tridecanoyl-ACP:malonyl-[acyl-carrier-protein] C-acyltransferase (decarboxylating) (EC 2.3.1.0), encoded by NWAT_RS07185 and NWAT_RS07205.
- NADPH + H+ + 14-methyl-3-oxo-pentadecanoyl-ACP ⇌ NADP + 14-methyl-3-hydroxy-pentadecanoyl-ACP in the cytosol. 14-methyl-3-oxo-pentadecanoyl-ACP:NADP+ oxidoreductase (EC 1.1.1.0), encoded by NWAT_RS07195 and NWAT_RS02080.
- H+ + Glycerol-3-phosphate + Palmitoyl-CoA → CoA + 1-hexadecanoyl-sn-glycerol 3-phosphate in the cytosol. glycerol-3-phosphate: acyl-coa acyltransferase (16:0) (EC 2.3.1.15), encoded by NWAT_RS07210 and NWAT_RS00195.
- Palmitoyl-CoA + 1-hexadecanoyl-sn-glycerol 3-phosphate → CoA + 1,2-dihexadecanoyl-sn-glycerol 3-phosphate in the cytosol. palmitoyl-1-acylglycerol-3-phosphate O-acyltransferase (EC 2.3.1.51), encoded by NWAT_RS10950 and NWAT_RS13265.
- 4a-Hydroxytetrahydrobiopterin ⇌ H2O + Dihydrobiopterin in the cytosol. 4a-hydroxytetrahydrobiopterin hydro-lyase (EC 4.2.1.96), encoded by NWAT_RS04245.
- ATP + CoA + fa11 → PPi + AMP + fa11coa in the cytosol. FACOAL170(ISO) (EC 6.2.1.3), encoded by NWAT_RS08585 and NWAT_RS11205.
- 24 UDP-N-acetylglucosamine + Stearoyllipoteichoic acid (n=24), linked, unsubstituted ⇌ 24 UDP + Stearoyllipoteichoic acid (n=24), linked, N-acetyl-D-glucosamine in the cytosol. stearoyl-lipoteichoic acid synthesis (n=24), linked, N-acetylglucosamine substituted (EC 2.7.8.-), encoded by NWAT_RS03220.
- ATP + CoA + fa3 → PPi + AMP + fa3coa in the cytosol. FACOAL150(ISO) (EC 6.2.1.3), encoded by NWAT_RS08585 and NWAT_RS11205.
- NAD + Dihydrolipoamide ⇌ NADH + H+ + Lipoamide in the cytosol. Dihydrolipoamide:NAD+ oxidoreductase (EC 1.8.1.4), encoded by NWAT_RS10140 or NWAT_RS00465 or NWAT_RS05635.
- 24 UDP-N-acetylglucosamine + Isohexadecanoyllipoteichoic acid (n=24), linked, unsubstituted ⇌ 24 UDP + Isohexadecanoyllipoteichoic acid (n=24), linked, N-acetyl-D-glucosamine in the cytosol. isohexadecanoyl-lipoteichoic acid synthesis (n=24), linked, N-acetylglucosamine substituted (EC 2.7.8.-), encoded by NWAT_RS03220.
- H2O + NAD + Formylmethanofuran → NADH + CO2 + Methanofuran in the cytosol. Formylmethanofuran:(NAD) oxidoreductase (EC 1.2.99.5), encoded by NWAT_RS00120 and NWAT_RS00115 and NWAT_RS00105.
- NADH + H+ + 8-methyl-trans-non-2-enoyl-ACP → NAD + 8-methyl-nonanoyl-ACP in the cytosol. 8-methyl-trans-non-2-enoyl-ACP:NAD+ oxidoreductase (A-specific) (EC 1.3.1.0), encoded by NWAT_RS06630.
- Malonyl-acyl-carrierprotein- + 8-methyl-nonanoyl-ACP → CO2 + ACP + 10-methyl-3-oxo-undecanoyl-ACP in the cytosol. 8-methyl-nonanoyl-ACP:malonyl-[acyl-carrier-protein] C-acyltransferase (decarboxylating) (EC 2.3.1.0), encoded by NWAT_RS07185 and NWAT_RS07205.
- NADPH + H+ + 10-methyl-3-oxo-undecanoyl-ACP ⇌ NADP + 10-methyl-3-hydroxy-undecanoyl-ACP in the cytosol. 10-methyl-3-oxo-undecanoyl-ACP:NADP+ oxidoreductase (EC 1.1.1.0), encoded by NWAT_RS07195 and NWAT_RS02080.
- Phosphate + Glycogen ⇌ Glucose-1-phosphate + glycogen(n-1) in the cytosol. 1,4-alpha-glucan-branching enzyme, encoded by NWAT_RS04800.
- NADH + H+ + (2E)-Dodecenoyl-CoA → NAD + Lauroyl-CoA in the cytosol. acyl-CoA dehydrogenase (dodecanoyl-CoA), encoded by NWAT_RS06805.
- H2O + 5-Hydroxyisourate → CO2 + H+ + Allantoin in the cytosol. rxn04133, no gene assigned.
- H2O + Acetamide → NH3 + Acetate in the cytosol. Acetamide amidohydrolase (EC 3.5.1.4), encoded by NWAT_RS01550 and NWAT_RS03355.
- 24 UDP-N-acetylglucosamine + Myristoyllipoteichoic acid (n=24), linked, unsubstituted ⇌ 24 UDP + Myristoyllipoteichoic acid (n=24), linked, N-acetyl-D-glucosamine in the cytosol. myristoyl-lipoteichoic acid synthesis (n=24), linked, N-acetylglucosamine substituted (EC 2.7.8.-), encoded by NWAT_RS03220.
- NADP + Protein dithiol ⇌ NADPH + H+ + Protein disulfide in the cytosol. protein-dithiol:NADP+ oxidoreductase (EC 1.8.1.8), encoded by NWAT_RS09670.
- NADH + H+ + trans-Octodec-2-enoyl-ACP → NAD + Octodecanoyl-ACP in the cytosol. trans-Octodec-2-enoyl-ACP:NAD+ oxidoreductase (A-specific) (EC 1.3.1.0), encoded by NWAT_RS06630.
- 24 UDP-N-acetylglucosamine + Isotetradecanoyllipoteichoic acid (n=24), linked, unsubstituted ⇌ 24 UDP + Isotetradecanoyllipoteichoic acid (n=24), linked, N-acetyl-D-glucosamine in the cytosol. isotetradecanoyl-lipoteichoic acid synthesis (n=24), linked, N-acetylglucosamine substituted (EC 2.7.8.-), encoded by NWAT_RS03220.
- 2-Oxoglutarate + H+ + Isochorismate → CO2 + Pyruvate + SHCHC in the cytosol. menaquinone biosynthesis protein-related (EC 2.5.1.64, 4.1.1.71, 4.1.3.-), no gene assigned.
- TPP + ALCTT ⇌ Pyruvate + 2-Hydroxyethyl-ThPP in the cytosol. 2-Acetolactate pyruvate-lyase (carboxylating) (EC 2.2.1.6), encoded by NWAT_RS03005 and NWAT_RS03010.
- 2-Oxobutyrate + 2-Hydroxyethyl-ThPP ⇌ TPP + 2-Aceto-2-hydroxybutanoate in the cytosol. (S)-2-Aceto-2-hydroxybutanoate pyruvate-lyase (carboxylating) (EC 2.2.1.6), encoded by NWAT_RS03005 and NWAT_RS03010.
- H+ + 5-Methylthioadenosine + L-Homoserine → H2O + S-Adenosyl-L-methionine in the cytosol. S-Adenosyl-L-methionine hydrolase (EC 3.3.1.2), no gene assigned.
- H2O + trdox + Peptide-L-methionine ⇌ trdrd + Peptide-L-methionine (R)-S-oxide in the cytosol. peptide-methionine:thioredoxin-disulfide S-oxidoreductase (EC 1.8.4.12), encoded by NWAT_RS10040 and NWAT_RS13695.
- H2O2 + trdrd → 2 H2O + trdox in the cytosol. hydrogen peroxide reductase (thioredoxin) (EC 1.11.1.-), encoded by NWAT_RS12935 and NWAT_RS02645.